A KEGG organism pathway
Organism: Thermotoga maritima Tma100 (Prokaryotes > Bacteria > Thermotogota > Thermotoga)
Derived from the reference map by orthology, which does not show that the pathway is active here.

## Genes
  THMB_1391: flagellar hook-basal body protein FliE [K02408]
  THMB_0228: flagellar M-ring protein FliF [K02409]
  THMB_0227: flagellar motor switch protein FliG [K02410]
  THMB_0226: flagellar export protein FliJ [K02411]
  fliI (THMB_0225): ATP synthase [K02412; EC 7.4.2.8]
  THMB_0524: flagellar export protein FliJ [K02413]
  THMB_0693: flagellar basal body protein FliL [K02415]
  THMB_0694: flagellar motor switch protein FliM [K02416]
  THMB_0695: chemotaxis protein CheC [K02417]
  THMB_0714: flagellar biosynthesis protein FliZ [K02418]
  THMB_0713: flagellar biosynthesis protein flip [K02419]
  THMB_0712: flagellar biosynthesis protein FliQ [K02420]
  THMB_0932: flagellar biosynthesis protein FliR [K02421]
  flhA (THMB_0930): flagellar biosynthesis protein FlhA [K02400]
  THMB_0931: flagellar biosynthesis protein FlhB [K02401]
  THMB_1575: flagellar basal body P-ring biosynthesis protein FlgA [K02386]
  THMB_1389: flagellar basal-body rod protein FlgB [K02387]
  THMB_1390: flagellar basal body rod protein FlgC [K02388]
  THMB_0688: flagellar hook capping protein FlgD [K02389]
  THMB_0689: flagellar hook-basal body protein [K02390]
  THMB_1577: flagellar basal-body rod protein FlgF [K02391]
  flgG (THMB_1576): flagellar basal body rod protein FlgG [K02392]
  THMB_1574: flagellar L-ring protein FlgH [K02393]
  THMB_1573: flagellar P-ring protein FlgI [K02394]
  THMB_0649: mannosyl-glycoprotein endo-beta-N-acetylglucosamidase [K02395]
  THMB_0079: flagellar hook protein FlgK [K02396]
  THMB_0078: flagellar hook protein FlgL [K02397]
  THMB_0777: flagellin [K02406]
  THMB_0127: flagellin [K02406]
  THMB_1146: flagellar hook protein FliD [K02407]
  THMB_1204: flagellar biosynthesis protein FliS [K02422]
  THMB_0691: flagellar motor protein MotP [K02556]
  THMB_0692: flagellar motor protein MotB [K02557]
  THMB_0081: flagellar biosynthesis anti-sigma factor FlgM [K02398]
  THMB_1481: RNA polymerase sigma factor rpoD [K03086]
  THMB_0924: RNA polymerase sigma70 [K02405]

Name of this pathway: Flagellar assembly - Thermotoga maritima Tma100
KEGG pathway tmq02040
Class: Cellular Processes > Cell motility
